Citrate cycle (TCA cycle) in Loigolactobacillus coryniformis subsp. torquens DSM 20004 = KCTC 3535
Subsystem of 1423822.8 (Tjmoutinho/Lactobacillus), a genome-scale metabolic model of Loigolactobacillus coryniformis subsp. torquens DSM 20004 = KCTC 3535. It holds 6 reactions and 5 genes.
The model file names no subsystems; reactions are grouped by the subsystem or pathway that their identifiers have in BiGG, VMH, KEGG or MetaCyc, so a group may be only a fragment of its pathway.

1. (S)-malate hydro-lyase (fumarate-forming) (rxn00799_c), EC 4.2.1.2
   L-Malate ⇌ H2O + Fumarate  (cytosol)
   Genes: 1423822_._8_._peg_._829

2. Isocitrate:NADP+ oxidoreductase (decarboxylating) (rxn01387_c), EC 1.1.1.42
   NADP + Isocitrate ⇌ NADPH + H+ + Oxalosuccinate  (cytosol)
   Genes: 1423822_._8_._peg_._2519

3. oxalosuccinate carboxy-lyase (2-oxoglutarate-forming) (rxn00199_c), EC 1.1.1.42, 4.1.1.-
   H+ + Oxalosuccinate → CO2 + 2-Oxoglutarate  (cytosol)
   Genes: 1423822_._8_._peg_._2519

4. isocitrate hydro-lyase (cis-aconitate-forming) (rxn01388_c), EC 4.2.1.3
   Isocitrate ⇌ H2O + cis-Aconitate  (cytosol)
   Genes: 1423822_._8_._peg_._2517

5. citrate hydro-lyase (cis-aconitate-forming) (rxn00974_c), EC 4.2.1.3, 4.2.1.4
   Citrate ⇌ H2O + cis-Aconitate  (cytosol)
   Genes: 1423822_._8_._peg_._2517

6. acetyl-CoA:oxaloacetate C-acetyltransferase (thioester-hydrolysing) (rxn00256_c), EC 2.3.3.1, 2.3.3.16, 2.3.3.3
   H2O + Acetyl-CoA + Oxaloacetate → CoA + H+ + Citrate  (cytosol)
   Genes: 1423822_._8_._peg_._2518 or 1423822_._8_._peg_._265

Genes: 1423822_._8_._peg_._2519, 1423822_._8_._peg_._829, 1423822_._8_._peg_._2517, 1423822_._8_._peg_._2518, 1423822_._8_._peg_._265